One subsystem of iLB1027_lipid (pwendering/respiration_modelling), a genome-scale metabolic model of an organism or community that the file does not name: 8 reactions.

reaction | equation | compartment | EC | gene rule | PMID
Biomass component: Chlorophylls and pigments | 0.6267 Chlorophyll a + 0.047 Chlorophyll c1 + 0.1033 Chlorophyll c2 + 0.0461 beta-Carotene + 0.4821 Fucoxanthin + 0.0116 Diadinoxanthin => biomass: chlorophylls and pigments | chloroplast | - | - | -
Biomass equation for model testing | 0.343 biomass: proteins and amino acids [cytoplasm] + 0.023 biomass: chlorophylls and pigments [chloroplast] + 0.325 Biomass: membrane lipids [cytoplasm] + 0.052 Biomass: Triacylglycerides [cytoplasm] + 0.005 Biomass: DNA [cytoplasm] + 0.037 Biomass: RNA [cytoplasm] + 0.215 biomass: carbohydrates [cytoplasm] => biomass: total [cytoplasm] | several | - | - | -
Biomass component: Membrane lipids | 0.00225867 Phosphatidylcholine(14:0/14:0) [cytoplasm] + 0.0209475 Phosphatidylcholine(18:1(9Z)/18:1(9Z)) [cytoplasm] + 0.0301369 Phosphatidylcholine(20:5(5Z,8Z,11Z,14Z,17Z)/20:5(5Z,8Z,11Z,14Z,17Z)) [cytoplasm] + 0.033516 Phosphatidylcholine(22:6(4Z,7Z,10Z,13Z,16Z,19Z)/22:6(4Z,7Z,10Z,13Z,16Z,19Z)) [cytoplasm] + 0.0209475 Phosphatidylcholine(18:2(9Z,12Z)/18:2(9Z,12Z)) [cytoplasm] + 0.0135288 Phosphatidylethanolamine(16:1(9Z)/16:1(9Z)) [cytoplasm] + 0.0164595 Phosphatidylethanolamine(20:5(5Z,8Z,11Z,14Z,17Z)/20:5(5Z,8Z,11Z,14Z,17Z)) [cytoplasm] + 0.0368039 phosphatidylinositol(16:1(9Z)/16:0) [cytoplasm] + 0.233769 1,2-Diacyl-3-O-galactosyl-sn-glycerol(16:1(9Z)/16:1(9Z)) [chloroplast] + 0.165856 1,2-Diacyl-3-O-galactosyl-sn-glycerol(14:0/16:3(6Z,9Z,12Z)) [chloroplast] + 0.0949621 1,2-Diacyl-3-O-galactosyl-sn-glycerol(20:5(5Z,8Z,11Z,14Z,17Z)/16:4(6Z,9Z,12Z,15Z)) [chloroplast] + 0.0749708 Digalactosyl-diacylglycerol(16:1(9Z)/16:1(9Z)) [chloroplast] + 0.0655852 Sulfoquinovosyl diacylglycerol(16:1(9Z)/16:1(9Z)) [chloroplast] + 0.0749708 Phosphatidylglycerol(16:0/16:1(3E)) [chloroplast] + 0.0436194 1,2-Diacyl-sn-glycerol(16:1(9Z)/16:3(6Z,9Z,12Z)) [chloroplast] + 0.134885 Sulfoquinovosyl diacylglycerol(16:0/16:0) [chloroplast] + 0.0530671 Sulfoquinovosyl diacylglycerol(16:1(9Z)/24:0) [cytoplasm] + 0.012268 2-O-acyl-sulfoquinovosyl diacylglycerol(20:5(5Z,8Z,11Z,14Z,17Z)/16:0/2-O-20:5(5Z,8Z,11Z,14Z,17Z)) [chloroplast] + 0.108927 Phosphatidylcholine (20:5(5Z,8Z,11Z,14Z,17Z)/16:2(9Z,12Z)) [cytoplasm] + 0.0627029 Diacylglyceryl-N,N,N-trimethyl-beta-alanine (20:5(5Z,8Z,11Z,14Z,17Z)/20:5(5Z,8Z,11Z,14Z,17Z)) [cytoplasm] => Biomass: membrane lipids [cytoplasm] | several | - | - | -
Biomass component: Triacylglycerides (TAGs) | 0.00727693 Triacylglycerol (16:1(9Z)/16:1(9Z)/16:1(9Z)) + 1.0516 Triacylglycerol (20:5(5Z,8Z,11Z,14Z,17Z)/20:5(5Z,8Z,11Z,14Z,17Z)/20:5(5Z,8Z,11Z,14Z,17Z)) => Biomass: Triacylglycerides | cytoplasm | - | - | -
Biomass component: Carbohydrates | 1.8039 UDP-glucose + 0.3533 UDP-glucuronate + 0.9697 UDP-alpha-D-galactose + 1.548 GDP-mannose + 0.2729 GDP-L-fucose + 0.5039 UDP-D-xylose + 0.4968 UDP-beta-L-rhamnose + 0.2126 UDP-L-arabinose + 0.1256 GDP-mannose-2-sulfate => 6.2866 H+ + 4.3401 UDP + 1.9465 GDP + biomass: carbohydrates | cytoplasm | - | - | -
Biomass component: DNA | 0.7919 dGTP + 0.8319 dTTP + 0.7919 dCTP + 0.8319 dATP => 3.2475 Diphosphate + Biomass: DNA | cytoplasm | - | - | -
Biomass component: RNA | 0.7997 ATP + 0.7612 GTP + 0.7997 UTP + 0.7612 CTP => 3.1217 Diphosphate + Biomass: RNA | cytoplasm | - | - | -
Biomass component: Proteins and Amino acids | 28.205 H2O + 9.4017 ATP + 18.8033 GTP + 0.4522 L-Glutamyl-tRNA(Glu) + 0.7024 L-Leucyl-tRNA + 0.1499 L-Methionyl-tRNA + 0.4356 L-Arginyl-tRNA(Arg) + 0.038 L-Cysteinyl-tRNA(Cys) + 1.0317 Glycyl-tRNA(Gly) + 0.1208 L-Histidyl-tRNA(His) + 0.447 L-Isoleucyl-tRNA(Ile) + 0.6677 L-Prolyl-tRNA(Pro) + 0.6958 L-Seryl-tRNA(Ser) + 0.5502 L-Threonyl-tRNA(Thr) + 0.0893 L-Tryptophanyl-tRNA(Trp) + 0.2608 L-Tyrosyl-tRNA(Tyr) + 0.5817 L-Valyl-tRNA(Val) + 0.3891 L-Asparaginyl-tRNA(Asn) + 0.4485 L-Lysyl-tRNA + 0.4648 L-Phenylalanyl-tRNA(Phe) + 0.4521 L-Glutaminyl-tRNA(Gln) + 1.035 L-Alanyl-tRNA(Ala) + 0.3892 L-Aspartyl-tRNA(Asp) => 37.6066 H+ + 28.205 Phosphate + 9.4017 ADP + 18.8033 GDP + 0.4522 tRNA(Glu) + 0.4356 tRNA(Arg) + 0.038 tRNA(Cys) + 1.0317 tRNA(Gly) + 0.1208 tRNA(His) + 0.447 tRNA(Ile) + 0.7024 tRNA(Leu) + 0.1499 tRNA(Met) + 0.6677 tRNA(Pro) + 0.6958 tRNA(Ser) + 0.5502 tRNA(Thr) + 0.0893 tRNA(Trp) + 0.2608 tRNA(Tyr) + 0.5817 tRNA(Val) + 0.3891 tRNA(Asn) + 0.4485 tRNA(Lys) + 0.4648 tRNA(Phe) + 0.4521 tRNA(Gln) + 1.035 tRNA(Ala) + 0.3892 tRNA(Asp) + biomass: proteins and amino acids | cytoplasm | - | - | -

Subsystem: Modeling: Biomass